A KEGG organism pathway
Organism: Helicobacter pylori F57 (Prokaryotes > Bacteria > Campylobacterota > Helicobacter)
Projected from a reference pathway through KEGG orthologs, so not all of it need apply to this organism.

## Reactions
* Succinate + Quinone => Fumarate + Hydroquinone. Quinone + Succinate <=> Hydroquinone + Fumarate (R02164, EC 1.3.5.1). Catalysed by succinate dehydrogenase flavoprotein subunit: frdA (HPF57_0210); succinate dehydrogenase iron-sulfur subunit: frdB (HPF57_0209); succinate dehydrogenase subunit C: frdC (HPF57_0211).
* Ubiquinone + NADH + H+ => Ubiquinol + NAD+. Ubiquinone + NADH + H+ + 4 H+ <=> Ubiquinol + NAD+ + 4 H+ (R11945, EC 7.1.1.2). Catalysed by NADH-quinone oxidoreductase subunit A: nuoA (HPF57_1219); NADH-quinone oxidoreductase subunit B: nuoB (HPF57_1220); NADH-quinone oxidoreductase subunit C: nuoC (HPF57_1221); NADH-quinone oxidoreductase subunit D: nuoD (HPF57_1222); NADH-quinone oxidoreductase subunit E: nuoE (HPF57_1223); NADH-quinone oxidoreductase subunit F: nuoF (HPF57_1224); NADH-quinone oxidoreductase subunit G: nuoG (HPF57_1225); NADH-quinone oxidoreductase subunit H: nuoH (HPF57_1226); NADH-quinone oxidoreductase subunit I: nuoI (HPF57_1227); NADH-quinone oxidoreductase subunit J: nuoJ (HPF57_1228); NADH-quinone oxidoreductase subunit K: nuoK (HPF57_1229); NADH-quinone oxidoreductase subunit L: nuoL (HPF57_1230); NADH-quinone oxidoreductase subunit M: nuoM (HPF57_1231); NADH-quinone oxidoreductase subunit N: nuoN (HPF57_1232).

## Other genes on the map
* petA (HPF57_1485): ubiquinol cytochrome c oxidoreductase, Rieske 2Fe-2S subunit [K00411; EC 7.1.1.8]
* petB (HPF57_1486): ubiquinol cytochrome c oxidoreductase, cytochrome b subunit [K00412]
* fbcH (HPF57_1487): ubiquinol cytochrome c oxidoreductase, cytochrome c1 [K00413]
* fixN (HPF57_0164): cytochrome c oxidase, heme b and copper-binding subunit, membrane-bound [K00404; EC 7.1.1.9]
* fixO (HPF57_0165): cytochrome c oxidase monoheme subunit [K00405]
* fixQ (HPF57_0166): cbb3-type cytochrome c oxidase subunit Q [K00407]
* fixP (HPF57_0167): cytochrome c oxidase diheme subunit [K00406]
* HPF57_1186: hypothetical protein [K08738]
* atpA (HPF57_1097): F0F1 ATP synthase subunit alpha [K02111; EC 7.1.2.2, 7.2.2.1]
* atpD (HPF57_1095): F0F1 ATP synthase subunit beta [K02112; EC 7.1.2.2, 7.2.2.1]
* atpG (HPF57_1096): F0F1 ATP synthase subunit gamma [K02115]
* atpH (HPF57_1098): F0F1 ATP synthase subunit delta [K02113]
* atpC (HPF57_1094): F0F1 ATP synthase subunit epsilon [K02114]
* atpB (HPF57_0851): F0F1 ATP synthase subunit A [K02108]
* atpF (HPF57_1099): F0F1 ATP synthase subunit B [K02109]
* atpF (HPF57_1100): F0F1 ATP synthase subunit B' [K02109]
* atpE (HPF57_1173): F0F1 ATP synthase subunit C [K02110]
* ppa (HPF57_0645): inorganic pyrophosphatase [K01507; EC 3.6.1.1]
* ppk (HPF57_0488): polyphosphate kinase [K00937; EC 2.7.4.1]

## Compounds on the reference map, across all species
H2O; ATP; NAD+; NADH; Oxygen; ADP; Orthophosphate; Diphosphate; Succinate; H+; Fumarate; Triphosphate

This pathway is Oxidative phosphorylation - Helicobacter pylori F57.
KEGG pathway hex00190
Class: Metabolism > Energy metabolism

## Modules complete in this genome
* Cytochrome c oxidase, cbb3-type (M00156)
* NADH:quinone oxidoreductase, prokaryotes (M00144)
* Cytochrome bc1 complex respiratory unit (M00151)
* F-type ATPase, prokaryotes and chloroplasts (M00157)
